# Sulfur cycle - Hippoglossus hippoglossus (Atlantic halibut)
KEGG pathway hhip01320
Organism: Hippoglossus hippoglossus (Atlantic halibut) (Eukaryotes > Animals > Fishes > other Teleostei)
Genes are placed on KEGG's reference pathway by orthology. The organism may not use every step.
Class: Pathway map

Sulfur is one of the six most common chemical elements CHNOPS that constitute living organisms. This map shows a biogeochemical cycle of sulfur compounds and how different microorganisms are responsible for chemical transformations under different environments including atmospheric, hydrospheric and lithospheric environments. Details of chemical reactions and responsible enzymes are shown in map00920 for Sulfur metabolism. Here chemical transformations are represented by KEGG modules, including sulfur reduction from elemental sulfur to hydrogen sulfide by sulfur-reducing bacteria and archaea, sulfide oxidation from hydrogen sulfide to elemental sulfur by sulfur-oxidizing phototrophs, sulfur oxidataion from thiosulfate to sulfate by sulfur-oxidizing chemotrophs, dissimilatory sulfate reduction by sulfate-reducing bacteria and archaea, and assimilatory sulfate reduction by both prokaryotes and eukaryotes excluding animals.

## Reactions
  Sulfate => Adenylyl sulfate. ATP + Sulfate <=> Diphosphate + Adenylyl sulfate (R00529, EC 2.7.7.4). Catalysed by 3'-phosphoadenosine 5'-phosphosulfate synthase: papss1 (117763391), 117775204.
  Adenylyl sulfate => 3'-Phosphoadenylyl sulfate. ATP + Adenylyl sulfate <=> ADP + 3'-Phosphoadenylyl sulfate (R00509, EC 2.7.1.25). Catalysed by 3'-phosphoadenosine 5'-phosphosulfate synthase: papss1, 117775204.
